One subsystem of 946 (emmaatlls/git_repository_emma), a genome-scale metabolic model of an organism or community that the file does not name: 17 reactions and 25 genes.
The model file names no subsystems; reactions are grouped by the subsystem or pathway that their identifiers have in BiGG, VMH, KEGG or MetaCyc, so a group may be only a fragment of its pathway.

1. AADb
   Acetate + ATP <=> Acetyl-adenylate + Diphosphate  (cytosol)
   Genes: DJGOON_00086 or DJGOON_00921

2. AADa
   Acetyl-adenylate + Coenzyme A <=> Acetyl-CoA + AMP  (cytosol)
   Genes: DJGOON_00086 or DJGOON_00921

3. Acetaldehyde dehydrogenase (acetylating), EC 1.2.1.10
   Acetaldehyde + Coenzyme A + Nicotinamide adenine dinucleotide <=> Acetyl-CoA + H+ + Nicotinamide adenine dinucleotide - reduced  (cytosol)
   Genes: DJGOON_00147
   Rhea 23288, 23289; KEGG R00228; MetaNetX MNXR95210

4. Phosphotransacetylase, EC 2.3.1.8
   Acetyl-CoA + Phosphate <=> Acetyl phosphate + Coenzyme A  (cytosol)
   Genes: DJGOON_01078 or DJGOON_05599
   Rhea 19521, 19522; KEGG R00230; MetaNetX MNXR103319

5. Acetate kinase, EC 2.7.2.1, 2.7.2.15
   Acetate + ATP <=> Acetyl phosphate + ADP  (cytosol)
   Genes: DJGOON_05617
   Rhea 11352, 11353; KEGG R00315; MetaNetX MNXR95269

6. 2-alpha-Hydroxyethylthiamine diphosphate lipoamide
   Hydroxy ethyl Thiamin diphosphate + Lipoamide <=> S-Acetyldihydrolipoamide + Thiamine diphosphate  (cytosol)
   Genes: DJGOON_01074 or DJGOON_01518

7. Acetyl-CoA synthetase, EC 6.2.1.1
   Acetate + ATP + Coenzyme A => Acetyl-CoA + AMP + Diphosphate  (cytosol)
   Genes: DJGOON_00086 or DJGOON_00233 or DJGOON_00622 or DJGOON_00921 or DJGOON_01107 or DJGOON_01895 or DJGOON_04243
   Rhea 23176, 23177; KEGG R00235; MetaNetX MNXR95413

8. Alcohol dehydrogenase (L-lactaldehyde), EC 1.1.1.21, 1.1.1.6, 1.1.1.78
   L-Lactaldehyde + Nicotinamide adenine dinucleotide <=> H+ + Methylglyoxal + Nicotinamide adenine dinucleotide - reduced  (cytosol)
   Genes: DJGOON_03407
   KEGG R02531, R10715; MetaNetX MNXR95715

9. GLYCS_I
   Reduced glutathione + Methylglyoxal => (R)-S-Lactoylglutathione  (cytosol)
   Genes: DJGOON_00120

10. GLYCS_II
   H2O + (R)-S-Lactoylglutathione => Reduced glutathione + H+ + L-Lactate  (cytosol)
   Genes: DJGOON_03607

11. D-Lactaldehyde NAD+ oxidoreductase (glutathione-formylating)
   Reduced glutathione + D-Lactaldehyde + Nicotinamide adenine dinucleotide <=> H+ + (R)-S-Lactoylglutathione + Nicotinamide adenine dinucleotide - reduced  (cytosol)
   Genes: DJGOON_03407
   KEGG R03082; MetaNetX MNXR101009

12. L LACD
   2 Ferricytochrome c C42H52FeN8O6S2 + L-Lactate => 2 Ferrocytochrome c C42H53FeN8O6S2 + Pyruvate  (cytosol)
   Genes: DJGOON_05704
   MetaNetX MNXR101095

13. D-lactate dehydrogenase, EC 1.1.1.28
   D-Lactate + Nicotinamide adenine dinucleotide <=> H+ + Nicotinamide adenine dinucleotide - reduced + Pyruvate  (cytosol)
   Genes: DJGOON_01844
   Rhea 16369, 16370; KEGG R00704; MetaNetX MNXR101037

14. Sodium transport out via ABC system, EC 3.6.3.15, 3.6.3.7
   ATP [cytosol] + H2O [cytosol] + Sodium [cytosol] => ADP [cytosol] + H+ [cytosol] + Sodium [extracellular space] + Phosphate [cytosol]
   Genes: DJGOON_02861 and DJGOON_03443
   Rhea 14633, 14634; MetaNetX MNXR101802

15. Oxaloacetate decarboxylase, EC 1.1.1.38, 1.1.1.40, 4.1.1.3
   H+ + Oxaloacetate => CO2 + Pyruvate  (cytosol)
   Genes: DJGOON_05504
   Rhea 15641, 15642; KEGG R00217; MetaNetX MNXR102097

16. Alcohol dehydrogenase  reverse rxn  acetaldehyde   ethanol, EC 1.1.1.1, 1.1.1.71
   Acetaldehyde + H+ + Nicotinamide adenine dinucleotide - reduced <=> Ethanol + Nicotinamide adenine dinucleotide  (cytosol)
   Genes: DJGOON_00750 or DJGOON_03407 or DJGOON_04564
   Rhea 25290, 25291; KEGG R00754; MetaNetX MNXR95725

17. Alcohol dehydrogenase (ethanol), EC 1.1.1.1, 1.1.1.71
   Ethanol + Nicotinamide adenine dinucleotide <=> Acetaldehyde + H+ + Nicotinamide adenine dinucleotide - reduced  (cytosol)
   Genes: DJGOON_00099 or DJGOON_00343 or DJGOON_03407 or DJGOON_04564
   Rhea 25290, 25291; KEGG R00754; MetaNetX MNXR95725

Subsystem: Pyruvate metabolism